Clostridium_butyricum_strain_KNU-L09_SEED_model (Waschina/gapseqEval): genome-scale metabolic model of Clostridium butyricum
File GCF_001456065_2.sbml in the GitHub repository Waschina/gapseqEval.

The model has 1252 reactions, 1368 metabolites and 766 genes. Metabolites by compartment: cytosol_0 1214, extracellular_0 154.
The model file names no subsystems; reactions are grouped by the subsystem or pathway that their identifiers have in BiGG, VMH, KEGG or MetaCyc, so a group may be only a fragment of its pathway.

Subsystems (reactions, genes):
- Reactions with no subsystem: 348, 258
- Exchange and demand reactions: 81, 0
- Transport: 80, 84
- Purine metabolism: 58, 52
- Pyrimidine metabolism: 54, 47
- Arginine and proline metabolism: 27, 32
- Porphyrin and chlorophyll metabolism: 27, 17
- Glycine, serine and threonine metabolism: 22, 35
- Glycolysis / Gluconeogenesis: 21, 42
- Phenylalanine, tyrosine and tryptophan biosynthesis: 20, 28
- Cysteine and methionine metabolism: 19, 23
- Starch and sucrose metabolism: 18, 16
- Alanine, aspartate and glutamate metabolism: 17, 26
- Amino sugar and nucleotide sugar metabolism: 17, 23
- Nicotinate and nicotinamide metabolism: 16, 18
- Pentose and glucuronate interconversions: 14, 20
- Histidine metabolism: 14, 18
- Terpenoid backbone biosynthesis: 14, 10
- Folate biosynthesis: 13, 12
- Galactose metabolism: 13, 22
- One carbon pool by folate: 12, 8
- Fatty acid biosynthesis: 11, 5
- Pentose phosphate pathway: 11, 29
- Ubiquinone and other terpenoid-quinone biosynthesis: 11, 10
- Lysine biosynthesis: 10, 6
- Pantothenate and CoA biosynthesis: 10, 10
- Glyoxylate and dicarboxylate metabolism: 9, 10
- Propanoate metabolism: 9, 14
- Glycerophospholipid metabolism: 9, 7
- Riboflavin metabolism: 8, 6
- Pyruvate metabolism: 8, 18
- Naphthalene degradation: 8, 4
- Glutathione metabolism: 7, 14
- Peptidoglycan biosynthesis: 7, 6
- Vitamin B6 metabolism: 7, 5
- Thiamine metabolism: 7, 7
- Valine, leucine and isoleucine biosynthesis: 7, 5
- Primary bile acid biosynthesis: 6, 5
- Fructose and mannose metabolism: 6, 9
- Glycerolipid metabolism: 6, 12
- Anthocyanin biosynthesis: 6, 1
- Aminobenzoate degradation: 6, 5
- Streptomycin biosynthesis: 5, 10
- Citrate cycle (TCA cycle): 5, 4
- Phenylalanine metabolism: 5, 6
- beta-Alanine metabolism: 5, 9
- Benzoate degradation: 4, 2
- Lysine degradation: 4, 3
- Methane metabolism: 4, 8
- Taurine and hypotaurine metabolism: 4, 9
- Phenylpropanoid biosynthesis: 4, 1
- Nitrogen metabolism: 4, 7
- Atrazine degradation: 4, 3
- Geraniol degradation: 4, 2
- Retinol metabolism: 4, 3
- D-Glutamine and D-glutamate metabolism: 4, 3
- Limonene and pinene degradation: 3, 2
- Phosphonate and phosphinate metabolism: 3, 4
- Inositol phosphate metabolism: 3, 5
- Carbon fixation in photosynthetic organisms: 3, 12
- Valine, leucine and isoleucine degradation: 3, 1
- D-Alanine metabolism: 3, 2
- Butanoate metabolism: 3, 4
- Tyrosine metabolism: 3, 6
- Polycyclic aromatic hydrocarbon degradation: 3, 2
- Chloroalkane and chloroalkene degradation: 3, 3
- Drug metabolism - cytochrome P450: 3, 2
- Tryptophan metabolism: 3, 2
- Sphingolipid metabolism: 2, 3
- Biosynthesis of siderophore group nonribosomal peptides: 2, 4
- Ascorbate and aldarate metabolism: 2, 4
- Fatty Acid Degradation: 2, 3
- Steroid biosynthesis: 2, 1
- Arachidonic acid metabolism: 2, 2
- Ether lipid metabolism: 2, 1
- Cyanoamino acid metabolism: 2, 2
- superpathway of chorismate metabolism: 2, 2
- adenosylcobalamin biosynthesis II (aerobic): 2, 1
- Xylene degradation: 2, 1
- Glycosphingolipid biosynthesis - ganglio series: 2, 4
- Zeatin biosynthesis: 2, 1
- Drug metabolism - other enzymes: 2, 2
- S-adenosyl-L-methionine cycle I: 1, 1
- superpathway of purines degradation in plants: 1, 2
- superpathway of (Kdo)2-lipid A biosynthesis: 1, 1
- Ethylbenzene degradation: 1, 1
- (aminomethyl)phosphonate degradation: 1, 1
- 2-deoxy-D-glucose 6-phosphate degradation: 1, 2
- pyruvate fermentation to opines: 1, 1
- 2-O-alpha-mannosyl-D-glycerate degradation: 1, 1
- Carbon fixation pathways in prokaryotes: 1, 1
- poly(ribitol phosphate) wall teichoic acid biosynthesis I (B. subtilis): 1, 2
- Sulfur metabolism: 1, 2
- fructan biosynthesis: 1, 1
- glycerol degradation I: 1, 1
- citrate lyase activation: 1, 1
- Clavulanic acid biosynthesis: 1, 2
- acetyl-CoA fermentation to butanoate II: 1, 1
- Synthesis and degradation of ketone bodies: 1, 1
- succinoglycan biosynthesis: 1, 2
- Indole alkaloid biosynthesis: 1, 1
- DDT degradation: 1, 1
- superoxide radicals degradation: 1, 1
- Flavone and flavonol biosynthesis: 1, 1
- rubber biosynthesis: 1, 2
- sophoraflavanone G biosynthesis: 1, 1
- Tropane, piperidine and pyridine alkaloid biosynthesis: 1, 1
- glycerol degradation V: 1, 6
- molybdenum cofactor biosynthesis: 1, 1
- superpathway of phospholipid biosynthesis II (plants): 1, 1
- ATP biosynthesis: 1, 4
- Biotin metabolism: 1, 1
- Dioxin degradation: 1, 1
- Caprolactam degradation: 1, 1
- Lipopolysaccharide biosynthesis: 1, 1
- superpathway of methylglyoxal degradation: 1, 1
- aerobic respiration I (cytochrome c): 1, 1
- 4-hydroxyphenylacetate degradation: 1, 2
- dibenzothiophene desulfurization: 1, 1
- lactose degradation II: 1, 3
- Selenocompound metabolism: 1, 1
- Metabolism of xenobiotics by cytochrome P450: 1, 2
- Fatty acid elongation: 1, 1
- vicianin bioactivation: 1, 1
- L-lysine biosynthesis V: 1, 1
- Sesquiterpenoid and triterpenoid biosynthesis: 1, 1
- Styrene degradation: 1, 1
- sedoheptulose bisphosphate bypass: 1, 3
- L-cysteine degradation III: 1, 1
- Monoterpenoid biosynthesis: 1, 1
- 2'-deoxymugineic acid phytosiderophore biosynthesis: 1, 1
- superpathway of pentose and pentitol degradation: 1, 1
- enterobacterial common antigen biosynthesis: 1, 0
- L-leucine degradation I: 1, 0
- L-isoleucine degradation I: 1, 0
- L-lysine biosynthesis I: 1, 0

Biomass reaction GramPositiveBiomass auto biomass: 0.00180606 Bactoprenyl diphosphate + 0.11104 L-Tyrosine + 0.00858713 Stearoylcardiolipin (B. subtilis) + 0.00793966 Calomide + 0.148326 L-Aspartate + 0.113498 L-Methionine + 0.261005 L-Glutamine + 0.00180606 Stearoyllipoteichoic acid (n=24), linked, glucose substituted + 0.00180606 Anteisoheptadecanoyllipoteichoic acid (n=24), linked, glucose substituted + 0.00793966 fe3 + 0.186842 L-Threonine + 0.00793966 Menaquinone 8 + 0.00793966 10-Formyltetrahydrofolate + 0.00793966 Riboflavin + Protein biosynthesis + 0.00793966 Co2+ + 0.0261242 CTP + 0.00793966 NAD + 0.00180606 glycerol teichoic acid (n=45), linked, glucose substituted + 0.0282247 UTP + 0.00858713 Anteisoheptadecanoylcardiolipin (B. subtilis) + 0.00793966 Putrescine + 0.00180606 Stearoyllipoteichoic acid (n=24), linked, unsubstituted + 0.00858713 Isoheptadecanoylcardiolipin (B. subtilis) + 0.00793966 GSH + 0.00180606 Peptidoglycan polymer (n subunits) + 0.261005 L-Glutamate + RNA transcription + 0.00180606 tcam + 0.267561 L-Alanine + 0.00793966 Cl- + 0.00793966 K+ + 0.00793966 CoA + 0.0191542 dATP + 0.00180606 Isoheptadecanoyllipoteichoic acid (n=24), linked, unsubstituted + 0.00858713 Dianteisoheptadecanoylphosphatidylethanolamine + 0.0424026 GTP + 0.00793966 Ubiquinone-8 + 0.00793966 NADP + 0.00793966 ACP + 0.00793966 Ca2+ + 0.34746 L-Leucine + 0.270429 L-Isoleucine + 0.323695 L-Lysine + 0.00858713 phosphatidylethanolamine dioctadecanoyl + 0.00793966 Mg + 41.257 H+ + 0.00793966 Spermidine + 0.00858713 Phosphatidylglycerol dioctadecanoyl + 0.0191542 TTP + 0.00793966 FAD + 0.00793966 S-Adenosyl-L-methionine + 0.00180606 Stearoyllipoteichoic acid (n=24), linked, D-alanine substituted + 0.00858713 Dianteisoheptadecanoylphosphatidylglycerol + 0.00772511 dCTP + 0.409331 Glycine + 0.00793966 Pyridoxal phosphate + 0.00793966 Cu2+ + 0.00180606 Anteisoheptadecanoyllipoteichoic acid (n=24), linked, D-alanine substituted + 0.193398 L-Arginine + 0.00793966 2-Demethylmenaquinone 8 + 0.00180606 glycerol teichoic acid (n=45), linked, D-ala substituted + 0.00793966 Siroheme + 0.216753 L-Serine + 0.00180606 Anteisoheptadecanoyllipoteichoic acid (n=24), linked, unsubstituted + 0.00793966 TPP + 0.0544956 L-Tryptophan + 0.00793966 Zn2+ + 0.00793966 Mn2+ + 0.00180606 Isoheptadecanoyllipoteichoic acid (n=24), linked, glucose substituted + 0.00793966 5-Methyltetrahydrofolate + 0.00793966 Sulfate + 0.0819482 L-Histidine + 0.00180606 Isoheptadecanoyllipoteichoic acid (n=24), linked, N-acetyl-D-glucosamine + 0.176189 L-Phenylalanine + 0.056954 L-Cysteine + DNA replication + 0.00772511 dGTP + 0.00793966 Heme + 0.00180606 Isoheptadecanoyllipoteichoic acid (n=24), linked, D-alanine substituted + 41.2914 ATP + 0.00180606 Stearoyllipoteichoic acid (n=24), linked, N-acetyl-D-glucosamine + 0.148326 L-Asparagine + 0.307716 L-Valine + 0.00858713 Diisoheptadecanoylphosphatidylethanolamine + 0.00793966 Fe2+ + 0.00180606 Anteisoheptadecanoyllipoteichoic acid (n=24), linked, N-acetyl-D-glucosamine + 0.00793966 Tetrahydrofolate + 0.161028 L-Proline + 0.00180606 glycerol teichoic acid (n=45), linked, unsubstituted + 0.00858713 Diisoheptadecanoylphosphatidylglycerol => 45.354 H2O + Biomass + 0.00793966 Cobinamide + 0.00722423 Peptidoglycan polymer (n-1 subunits) + 41.257 ADP + 0.184905 PPi + 0.00793966 apo-ACP + 0.00793966 Dimethylbenzimidazole + 41.2491 Phosphate